A KEGG organism pathway
Organism: Allobosea sp. RAC05 (Prokaryotes > Bacteria > Alphaproteobacteria > Allobosea)
Genes are placed on KEGG's reference pathway by orthology. The organism may not use every step.

## Reaction sequence 1
(1) Acetyl-[acyl-carrier protein] + Malonyl-[acyl-carrier protein] => Acetoacetyl-[acp]. Acetyl-[acyl-carrier protein] + Malonyl-[acyl-carrier protein] <=> Acetoacetyl-[acp] + CO2 + Acyl-carrier protein (R04355, EC 2.3.1.179, 2.3.1.41). Catalysed by 3-oxoacyl-[acyl-carrier-protein] synthase I: fabB (BSY19_1199); 3-oxoacyl-[acyl-carrier-protein] synthase II: BSY19_245, BSY19_246, fabF (BSY19_2507).
(2) Acetoacetyl-[acp] => (3R)-3-Hydroxybutanoyl-[acyl-carrier protein]. (3R)-3-Hydroxybutanoyl-[acyl-carrier protein] + NADP+ <=> Acetoacetyl-[acp] + NADPH + H+ (R04533, EC 1.1.1.100). Catalysed by 3-oxoacyl-[acyl-carrier protein] reductase: BSY19_247, fabG (BSY19_2505), BSY19_2580, BSY19_3037, BSY19_3421, BSY19_3828, BSY19_3901, BSY19_4551, BSY19_648, BSY19_907.
(3) (3R)-3-Hydroxybutanoyl-[acyl-carrier protein] => But-2-enoyl-[acyl-carrier protein]. (3R)-3-Hydroxybutanoyl-[acyl-carrier protein] <=> But-2-enoyl-[acyl-carrier protein] + H2O (R04428, EC 4.2.1.59). Catalysed by 3-hydroxyacyl-[acyl-carrier protein] dehydratase / trans-2-decenoyl-[acyl-carrier protein] isomerase: fabA (BSY19_1198); 3-hydroxyacyl-[acyl-carrier-protein] dehydratase: BSY19_244, fabZ (BSY19_2545).
(4) But-2-enoyl-[acyl-carrier protein] => Butyryl-[acp]. Butyryl-[acp] + NAD+ <=> But-2-enoyl-[acyl-carrier protein] + NADH + H+ (R04429, EC 1.3.1.9). Catalysed by enoyl-[acyl-carrier protein] reductase I: BSY19_1201, BSY19_3983. Alternatively: Butyryl-[acp] + NADP+ <=> But-2-enoyl-[acyl-carrier protein] + NADPH + H+ (R04430, EC 1.3.1.10). Catalysed by enoyl-[acyl-carrier protein] reductase I: BSY19_1201, BSY19_3983.
(5) Butyryl-[acp] + Malonyl-[acyl-carrier protein] => 3-Oxohexanoyl-[acp]. Butyryl-[acp] + Malonyl-[acyl-carrier protein] <=> 3-Oxohexanoyl-[acp] + CO2 + Acyl-carrier protein (R04952, EC 2.3.1.179, 2.3.1.41). Catalysed by 3-oxoacyl-[acyl-carrier-protein] synthase I: fabB; 3-oxoacyl-[acyl-carrier-protein] synthase II: BSY19_245, BSY19_246, fabF.
(6) 3-Oxohexanoyl-[acp] => (3R)-3-Hydroxyhexanoyl-[acyl-carrier protein]. (3R)-3-Hydroxyhexanoyl-[acyl-carrier protein] + NADP+ <=> 3-Oxohexanoyl-[acp] + NADPH + H+ (R04953, EC 1.1.1.100). Catalysed by 3-oxoacyl-[acyl-carrier protein] reductase: BSY19_247, fabG, BSY19_2580, BSY19_3037, BSY19_3421, BSY19_3828, BSY19_3901, BSY19_4551, BSY19_648, BSY19_907.
(7) (3R)-3-Hydroxyhexanoyl-[acyl-carrier protein] => trans-Hex-2-enoyl-[acp]. (3R)-3-Hydroxyhexanoyl-[acyl-carrier protein] <=> trans-Hex-2-enoyl-[acp] + H2O (R04954, EC 4.2.1.59). Catalysed by 3-hydroxyacyl-[acyl-carrier protein] dehydratase / trans-2-decenoyl-[acyl-carrier protein] isomerase: fabA; 3-hydroxyacyl-[acyl-carrier-protein] dehydratase: BSY19_244, fabZ.
(8) trans-Hex-2-enoyl-[acp] => Hexanoyl-[acp]. Hexanoyl-[acp] + NAD+ <=> trans-Hex-2-enoyl-[acp] + NADH + H+ (R04955, EC 1.3.1.9). Catalysed by enoyl-[acyl-carrier protein] reductase I: BSY19_1201, BSY19_3983. Alternatively: Hexanoyl-[acp] + NADP+ <=> trans-Hex-2-enoyl-[acp] + NADPH + H+ (R04956, EC 1.3.1.10). Catalysed by enoyl-[acyl-carrier protein] reductase I: BSY19_1201, BSY19_3983.
(9) Hexanoyl-[acp] + Malonyl-[acyl-carrier protein] => 3-Oxooctanoyl-[acp]. Hexanoyl-[acp] + Malonyl-[acyl-carrier protein] <=> 3-Oxooctanoyl-[acp] + CO2 + Acyl-carrier protein (R04957, EC 2.3.1.179, 2.3.1.41). Catalysed by 3-oxoacyl-[acyl-carrier-protein] synthase I: fabB; 3-oxoacyl-[acyl-carrier-protein] synthase II: BSY19_245, BSY19_246, fabF.
(10) 3-Oxooctanoyl-[acp] => (3R)-3-Hydroxyoctanoyl-[acyl-carrier protein]. (3R)-3-Hydroxyoctanoyl-[acyl-carrier protein] + NADP+ <=> 3-Oxooctanoyl-[acp] + NADPH + H+ (R04536, EC 1.1.1.100). Catalysed by 3-oxoacyl-[acyl-carrier protein] reductase: BSY19_247, fabG, BSY19_2580, BSY19_3037, BSY19_3421, BSY19_3828, BSY19_3901, BSY19_4551, BSY19_648, BSY19_907.
(11) (3R)-3-Hydroxyoctanoyl-[acyl-carrier protein] => trans-Oct-2-enoyl-[acp]. (3R)-3-Hydroxyoctanoyl-[acyl-carrier protein] <=> trans-Oct-2-enoyl-[acp] + H2O (R04537, EC 4.2.1.59). Catalysed by 3-hydroxyacyl-[acyl-carrier protein] dehydratase / trans-2-decenoyl-[acyl-carrier protein] isomerase: fabA; 3-hydroxyacyl-[acyl-carrier-protein] dehydratase: BSY19_244, fabZ.
(12) trans-Oct-2-enoyl-[acp] => Octanoyl-[acp]. Octanoyl-[acp] + NAD+ <=> trans-Oct-2-enoyl-[acp] + NADH + H+ (R04958, EC 1.3.1.9). Catalysed by enoyl-[acyl-carrier protein] reductase I: BSY19_1201, BSY19_3983. Alternatively: Octanoyl-[acp] + NADP+ <=> trans-Oct-2-enoyl-[acp] + NADPH + H+ (R04959, EC 1.3.1.10). Catalysed by enoyl-[acyl-carrier protein] reductase I: BSY19_1201, BSY19_3983.
(13) Octanoyl-[acp] + Malonyl-[acyl-carrier protein] => 3-Oxodecanoyl-[acp]. Octanoyl-[acp] + Malonyl-[acyl-carrier protein] <=> 3-Oxodecanoyl-[acp] + CO2 + Acyl-carrier protein (R04960, EC 2.3.1.179, 2.3.1.41). Catalysed by 3-oxoacyl-[acyl-carrier-protein] synthase I: fabB; 3-oxoacyl-[acyl-carrier-protein] synthase II: BSY19_245, BSY19_246, fabF.
(14) 3-Oxodecanoyl-[acp] => (3R)-3-Hydroxydecanoyl-[acyl-carrier protein]. (3R)-3-Hydroxydecanoyl-[acyl-carrier protein] + NADP+ <=> 3-Oxodecanoyl-[acp] + NADPH (R04534, EC 1.1.1.100). Catalysed by 3-oxoacyl-[acyl-carrier protein] reductase: BSY19_247, fabG, BSY19_2580, BSY19_3037, BSY19_3421, BSY19_3828, BSY19_3901, BSY19_4551, BSY19_648, BSY19_907.
(15) (3R)-3-Hydroxydecanoyl-[acyl-carrier protein] => trans-Dec-2-enoyl-[acp]. (3R)-3-Hydroxydecanoyl-[acyl-carrier protein] <=> trans-Dec-2-enoyl-[acp] + H2O (R04535, EC 4.2.1.59). Catalysed by 3-hydroxyacyl-[acyl-carrier protein] dehydratase / trans-2-decenoyl-[acyl-carrier protein] isomerase: fabA; 3-hydroxyacyl-[acyl-carrier-protein] dehydratase: BSY19_244, fabZ.
(16) trans-Dec-2-enoyl-[acp] => Decanoyl-[acp]. Decanoyl-[acp] + NAD+ <=> trans-Dec-2-enoyl-[acp] + NADH + H+ (R04961, EC 1.3.1.9). Catalysed by enoyl-[acyl-carrier protein] reductase I: BSY19_1201, BSY19_3983. Alternatively: Decanoyl-[acp] + NADP+ <=> trans-Dec-2-enoyl-[acp] + NADPH + H+ (R04962, EC 1.3.1.10). Catalysed by enoyl-[acyl-carrier protein] reductase I: BSY19_1201, BSY19_3983.
(17) Decanoyl-[acp] + Malonyl-[acyl-carrier protein] => 3-Oxododecanoyl-[acp]. Decanoyl-[acp] + Malonyl-[acyl-carrier protein] <=> 3-Oxododecanoyl-[acp] + CO2 + Acyl-carrier protein (R04963, EC 2.3.1.179, 2.3.1.41). Catalysed by 3-oxoacyl-[acyl-carrier-protein] synthase I: fabB; 3-oxoacyl-[acyl-carrier-protein] synthase II: BSY19_245, BSY19_246, fabF.
(18) 3-Oxododecanoyl-[acp] => (3R)-3-Hydroxydodecanoyl-[acyl-carrier protein]. (3R)-3-Hydroxydodecanoyl-[acyl-carrier protein] + NADP+ <=> 3-Oxododecanoyl-[acp] + NADPH + H+ (R04964, EC 1.1.1.100). Catalysed by 3-oxoacyl-[acyl-carrier protein] reductase: BSY19_247, fabG, BSY19_2580, BSY19_3037, BSY19_3421, BSY19_3828, BSY19_3901, BSY19_4551, BSY19_648, BSY19_907.
(19) (3R)-3-Hydroxydodecanoyl-[acyl-carrier protein] => trans-Dodec-2-enoyl-[acp]. (3R)-3-Hydroxydodecanoyl-[acyl-carrier protein] <=> trans-Dodec-2-enoyl-[acp] + H2O (R04965, EC 4.2.1.59). Catalysed by 3-hydroxyacyl-[acyl-carrier protein] dehydratase / trans-2-decenoyl-[acyl-carrier protein] isomerase: fabA; 3-hydroxyacyl-[acyl-carrier-protein] dehydratase: BSY19_244, fabZ.
(20) trans-Dodec-2-enoyl-[acp] => Dodecanoyl-[acyl-carrier protein]. Dodecanoyl-[acyl-carrier protein] + NAD+ <=> trans-Dodec-2-enoyl-[acp] + NADH + H+ (R04724, EC 1.3.1.9). Catalysed by enoyl-[acyl-carrier protein] reductase I: BSY19_1201, BSY19_3983. Alternatively: Dodecanoyl-[acyl-carrier protein] + NADP+ <=> trans-Dodec-2-enoyl-[acp] + NADPH + H+ (R04725, EC 1.3.1.10). Catalysed by enoyl-[acyl-carrier protein] reductase I: BSY19_1201, BSY19_3983.
(21) Dodecanoyl-[acyl-carrier protein] + Malonyl-[acyl-carrier protein] => 3-Oxotetradecanoyl-[acp]. Dodecanoyl-[acyl-carrier protein] + Malonyl-[acyl-carrier protein] <=> 3-Oxotetradecanoyl-[acp] + CO2 + Acyl-carrier protein (R04726, EC 2.3.1.179, 2.3.1.41). Catalysed by 3-oxoacyl-[acyl-carrier-protein] synthase I: fabB; 3-oxoacyl-[acyl-carrier-protein] synthase II: BSY19_245, BSY19_246, fabF.
(22) 3-Oxotetradecanoyl-[acp] => (3R)-3-Hydroxytetradecanoyl-[acyl-carrier protein]. (3R)-3-Hydroxytetradecanoyl-[acyl-carrier protein] + NADP+ <=> 3-Oxotetradecanoyl-[acp] + NADPH + H+ (R04566, EC 1.1.1.100). Catalysed by 3-oxoacyl-[acyl-carrier protein] reductase: BSY19_247, fabG, BSY19_2580, BSY19_3037, BSY19_3421, BSY19_3828, BSY19_3901, BSY19_4551, BSY19_648, BSY19_907.
(23) (3R)-3-Hydroxytetradecanoyl-[acyl-carrier protein] => trans-Tetradec-2-enoyl-[acp]. (3R)-3-Hydroxytetradecanoyl-[acyl-carrier protein] <=> trans-Tetradec-2-enoyl-[acp] + H2O (R04568, EC 4.2.1.59). Catalysed by 3-hydroxyacyl-[acyl-carrier protein] dehydratase / trans-2-decenoyl-[acyl-carrier protein] isomerase: fabA; 3-hydroxyacyl-[acyl-carrier-protein] dehydratase: BSY19_244, fabZ.
(24) trans-Tetradec-2-enoyl-[acp] => Tetradecanoyl-[acp]. Tetradecanoyl-[acp] + NAD+ <=> trans-Tetradec-2-enoyl-[acp] + NADH + H+ (R04966, EC 1.3.1.9). Catalysed by enoyl-[acyl-carrier protein] reductase I: BSY19_1201, BSY19_3983. Alternatively: Tetradecanoyl-[acp] + NADP+ <=> trans-Tetradec-2-enoyl-[acp] + NADPH + H+ (R04967, EC 1.3.1.10). Catalysed by enoyl-[acyl-carrier protein] reductase I: BSY19_1201, BSY19_3983.
(25) Tetradecanoyl-[acp] + Malonyl-[acyl-carrier protein] => 3-Oxohexadecanoyl-[acp]. Tetradecanoyl-[acp] + Malonyl-[acyl-carrier protein] <=> 3-Oxohexadecanoyl-[acp] + CO2 + Acyl-carrier protein (R04968, EC 2.3.1.179, 2.3.1.41). Catalysed by 3-oxoacyl-[acyl-carrier-protein] synthase I: fabB; 3-oxoacyl-[acyl-carrier-protein] synthase II: BSY19_245, BSY19_246, fabF.
(26) 3-Oxohexadecanoyl-[acp] => (3R)-3-Hydroxypalmitoyl-[acyl-carrier protein]. (3R)-3-Hydroxypalmitoyl-[acyl-carrier protein] + NADP+ <=> 3-Oxohexadecanoyl-[acp] + NADPH + H+ (R04543, EC 1.1.1.100). Catalysed by 3-oxoacyl-[acyl-carrier protein] reductase: BSY19_247, fabG, BSY19_2580, BSY19_3037, BSY19_3421, BSY19_3828, BSY19_3901, BSY19_4551, BSY19_648, BSY19_907.
(27) (3R)-3-Hydroxypalmitoyl-[acyl-carrier protein] => trans-Hexadec-2-enoyl-[acp]. (3R)-3-Hydroxypalmitoyl-[acyl-carrier protein] <=> trans-Hexadec-2-enoyl-[acp] + H2O (R04544, EC 4.2.1.59). Catalysed by 3-hydroxyacyl-[acyl-carrier protein] dehydratase / trans-2-decenoyl-[acyl-carrier protein] isomerase: fabA; 3-hydroxyacyl-[acyl-carrier-protein] dehydratase: BSY19_244, fabZ.
(28) trans-Hexadec-2-enoyl-[acp] => Hexadecanoyl-[acp]. Hexadecanoyl-[acp] + NAD+ <=> trans-Hexadec-2-enoyl-[acp] + NADH + H+ (R04969, EC 1.3.1.9). Catalysed by enoyl-[acyl-carrier protein] reductase I: BSY19_1201, BSY19_3983. Alternatively: Hexadecanoyl-[acp] + NADP+ <=> trans-Hexadec-2-enoyl-[acp] + NADPH + H+ (R04970, EC 1.3.1.10). Catalysed by enoyl-[acyl-carrier protein] reductase I: BSY19_1201, BSY19_3983.

## Reaction sequence 2 (genes listed for only part of it)
(1) Palmitoyl-CoA => trans-Hexadec-2-enoyl-CoA. Palmitoyl-CoA + FAD <=> trans-Hexadec-2-enoyl-CoA + FADH2 (R01279, EC 1.3.8.7). Catalysed by acyl-CoA dehydrogenase: BSY19_1390, BSY19_2132, BSY19_2584, BSY19_3910.
(2) trans-Hexadec-2-enoyl-CoA <=> (S)-3-Hydroxyhexadecanoyl-CoA. (S)-3-Hydroxyhexadecanoyl-CoA <=> trans-Hexadec-2-enoyl-CoA + H2O (R04738, EC 4.2.1.17). Catalysed by enoyl-CoA hydratase: BSY19_404; 3-hydroxyacyl-CoA dehydrogenase / enoyl-CoA hydratase / 3-hydroxybutyryl-CoA epimerase: BSY19_1470.
(3) (S)-3-Hydroxyhexadecanoyl-CoA <=> 3-Oxopalmitoyl-CoA. (S)-3-Hydroxyhexadecanoyl-CoA + NAD+ <=> 3-Oxopalmitoyl-CoA + NADH + H+ (R04737, EC 1.1.1.35). Catalysed by 3-hydroxyacyl-CoA dehydrogenase / enoyl-CoA hydratase / 3-hydroxybutyryl-CoA epimerase: BSY19_1470; 3-hydroxyacyl-CoA dehydrogenase: BSY19_4499.
(4) 3-Oxopalmitoyl-CoA <=> Tetradecanoyl-CoA + Acetyl-CoA. Reaction R03991. No gene is listed for this step.
(5) Tetradecanoyl-CoA => trans-Tetradec-2-enoyl-CoA. Tetradecanoyl-CoA + FAD <=> trans-Tetradec-2-enoyl-CoA + FADH2 (R03990, EC 1.3.8.7). Catalysed by acyl-CoA dehydrogenase: BSY19_1390, BSY19_2132, BSY19_2584, BSY19_3910.
(6) trans-Tetradec-2-enoyl-CoA <=> (S)-3-Hydroxytetradecanoyl-CoA. (S)-3-Hydroxytetradecanoyl-CoA <=> trans-Tetradec-2-enoyl-CoA + H2O (R04740, EC 4.2.1.17). Catalysed by enoyl-CoA hydratase: BSY19_404; 3-hydroxyacyl-CoA dehydrogenase / enoyl-CoA hydratase / 3-hydroxybutyryl-CoA epimerase: BSY19_1470.
(7) (S)-3-Hydroxytetradecanoyl-CoA <=> 3-Oxotetradecanoyl-CoA. (S)-3-Hydroxytetradecanoyl-CoA + NAD+ <=> 3-Oxotetradecanoyl-CoA + NADH (R04739, EC 1.1.1.35). Catalysed by 3-hydroxyacyl-CoA dehydrogenase / enoyl-CoA hydratase / 3-hydroxybutyryl-CoA epimerase: BSY19_1470; 3-hydroxyacyl-CoA dehydrogenase: BSY19_4499.
(8) 3-Oxotetradecanoyl-CoA <=> Lauroyl-CoA + Acetyl-CoA. Reaction R03858. No gene is listed for this step.
(9) Lauroyl-CoA => 2-trans-Dodecenoyl-CoA. Lauroyl-CoA + FAD <=> 2-trans-Dodecenoyl-CoA + FADH2 (R03857, EC 1.3.8.7). Catalysed by acyl-CoA dehydrogenase: BSY19_1390, BSY19_2132, BSY19_2584, BSY19_3910.
(10) 2-trans-Dodecenoyl-CoA <=> (S)-3-Hydroxydodecanoyl-CoA. (S)-3-Hydroxydodecanoyl-CoA <=> 2-trans-Dodecenoyl-CoA + H2O (R04170, EC 4.2.1.17). Catalysed by enoyl-CoA hydratase: BSY19_404; 3-hydroxyacyl-CoA dehydrogenase / enoyl-CoA hydratase / 3-hydroxybutyryl-CoA epimerase: BSY19_1470.
(11) (S)-3-Hydroxydodecanoyl-CoA <=> 3-Oxododecanoyl-CoA. (S)-3-Hydroxydodecanoyl-CoA + NAD+ <=> 3-Oxododecanoyl-CoA + NADH + H+ (R04741, EC 1.1.1.35). Catalysed by 3-hydroxyacyl-CoA dehydrogenase / enoyl-CoA hydratase / 3-hydroxybutyryl-CoA epimerase: BSY19_1470; 3-hydroxyacyl-CoA dehydrogenase: BSY19_4499.
(12) 3-Oxododecanoyl-CoA <=> Decanoyl-CoA + Acetyl-CoA. Reaction R04742. No gene is listed for this step.
(13) Decanoyl-CoA => trans-Dec-2-enoyl-CoA. Decanoyl-CoA + FAD <=> trans-Dec-2-enoyl-CoA + FADH2 (R04754, EC 1.3.8.7). Catalysed by acyl-CoA dehydrogenase: BSY19_1390, BSY19_2132, BSY19_2584, BSY19_3910.
(14) trans-Dec-2-enoyl-CoA <=> (S)-Hydroxydecanoyl-CoA. (S)-Hydroxydecanoyl-CoA <=> trans-Dec-2-enoyl-CoA + H2O (R04744, EC 4.2.1.17). Catalysed by enoyl-CoA hydratase: BSY19_404; 3-hydroxyacyl-CoA dehydrogenase / enoyl-CoA hydratase / 3-hydroxybutyryl-CoA epimerase: BSY19_1470.
(15) (S)-Hydroxydecanoyl-CoA <=> 3-Oxodecanoyl-CoA. (S)-Hydroxydecanoyl-CoA + NAD+ <=> 3-Oxodecanoyl-CoA + NADH + H+ (R04743, EC 1.1.1.35). Catalysed by 3-hydroxyacyl-CoA dehydrogenase: BSY19_4499.
(16) 3-Oxodecanoyl-CoA <=> Octanoyl-CoA + Acetyl-CoA. Reaction R03778. No gene is listed for this step.
(17) Octanoyl-CoA => trans-Oct-2-enoyl-CoA. Octanoyl-CoA + FAD <=> trans-Oct-2-enoyl-CoA + FADH2 (R03777, EC 1.3.8.7). Catalysed by acyl-CoA dehydrogenase: BSY19_1390, BSY19_2132, BSY19_2584, BSY19_3910.
(18) trans-Oct-2-enoyl-CoA <=> (S)-3-Hydroxyoctanoyl-CoA. (S)-3-Hydroxyoctanoyl-CoA <=> trans-Oct-2-enoyl-CoA + H2O (R04746, EC 4.2.1.17). Catalysed by enoyl-CoA hydratase: BSY19_404; 3-hydroxyacyl-CoA dehydrogenase / enoyl-CoA hydratase / 3-hydroxybutyryl-CoA epimerase: BSY19_1470.
(19) (S)-3-Hydroxyoctanoyl-CoA <=> 3-Oxooctanoyl-CoA. (S)-3-Hydroxyoctanoyl-CoA + NAD+ <=> 3-Oxooctanoyl-CoA + NADH + H+ (R04745, EC 1.1.1.35). Catalysed by 3-hydroxyacyl-CoA dehydrogenase / enoyl-CoA hydratase / 3-hydroxybutyryl-CoA epimerase: BSY19_1470; 3-hydroxyacyl-CoA dehydrogenase: BSY19_4499.
(20) 3-Oxooctanoyl-CoA <=> Hexanoyl-CoA + Acetyl-CoA. Reaction R04747. No gene is listed for this step.
(21) Hexanoyl-CoA => trans-Hex-2-enoyl-CoA. Hexanoyl-CoA + FAD <=> trans-Hex-2-enoyl-CoA + FADH2 (R04751, EC 1.3.8.7). Catalysed by acyl-CoA dehydrogenase: BSY19_1390, BSY19_2132, BSY19_2584, BSY19_3910.
(22) trans-Hex-2-enoyl-CoA <=> (S)-Hydroxyhexanoyl-CoA. (S)-Hydroxyhexanoyl-CoA <=> trans-Hex-2-enoyl-CoA + H2O (R04749, EC 4.2.1.17). Catalysed by enoyl-CoA hydratase: BSY19_404; 3-hydroxyacyl-CoA dehydrogenase / enoyl-CoA hydratase / 3-hydroxybutyryl-CoA epimerase: BSY19_1470.
(23) (S)-Hydroxyhexanoyl-CoA <=> 3-Oxohexanoyl-CoA. (S)-Hydroxyhexanoyl-CoA + NAD+ <=> 3-Oxohexanoyl-CoA + NADH + H+ (R04748, EC 1.1.1.35). Catalysed by 3-hydroxyacyl-CoA dehydrogenase / enoyl-CoA hydratase / 3-hydroxybutyryl-CoA epimerase: BSY19_1470; 3-hydroxyacyl-CoA dehydrogenase: BSY19_4499.
(24) 3-Oxohexanoyl-CoA <=> Butanoyl-CoA + Acetyl-CoA. Acetyl-CoA + Butanoyl-CoA <=> CoA + 3-Oxohexanoyl-CoA (R01177, EC 2.3.1.9). Catalysed by acetyl-CoA C-acetyltransferase: BSY19_1469, BSY19_4282, BSY19_4463, BSY19_4498.
(25) Butanoyl-CoA <=> Crotonoyl-CoA. Butanoyl-CoA + FAD <=> FADH2 + Crotonoyl-CoA (R01175, EC 1.3.8.7). Catalysed by acyl-CoA dehydrogenase: BSY19_1390, BSY19_2132, BSY19_2584, BSY19_3910.
(26) Crotonoyl-CoA <=> (S)-3-Hydroxybutanoyl-CoA. (S)-3-Hydroxybutanoyl-CoA <=> Crotonoyl-CoA + H2O (R03026, EC 4.2.1.17). Catalysed by enoyl-CoA hydratase: BSY19_404; 3-hydroxyacyl-CoA dehydrogenase / enoyl-CoA hydratase / 3-hydroxybutyryl-CoA epimerase: BSY19_1470.
(27) (S)-3-Hydroxybutanoyl-CoA <=> Acetoacetyl-CoA. (S)-3-Hydroxybutanoyl-CoA + NAD+ <=> Acetoacetyl-CoA + NADH + H+ (R01975, EC 1.1.1.35). Catalysed by 3-hydroxyacyl-CoA dehydrogenase / enoyl-CoA hydratase / 3-hydroxybutyryl-CoA epimerase: BSY19_1470; 3-hydroxyacyl-CoA dehydrogenase: BSY19_4499.
(28) Acetoacetyl-CoA <=> Acetyl-CoA. 2 Acetyl-CoA <=> CoA + Acetoacetyl-CoA (R00238, EC 2.3.1.9). Catalysed by acetyl-CoA C-acetyltransferase: BSY19_1469, BSY19_4282, BSY19_4463, BSY19_4498.

## Reaction sequence 3 (genes listed for only part of it)
(1) Acetyl-CoA => Malonyl-CoA. ATP + Acetyl-CoA + HCO3- <=> ADP + Orthophosphate + Malonyl-CoA (R00742, EC 6.4.1.2). Catalysed by acetyl-CoA carboxylase, biotin carboxylase subunit: accC (BSY19_2791); acetyl-CoA carboxylase carboxyl transferase subunit alpha: accA (BSY19_77); acetyl-CoA carboxylase carboxyl transferase subunit beta: accD (BSY19_460); acetyl-CoA carboxylase biotin carboxyl carrier protein: accB (BSY19_2792).
(2) Malonyl-CoA => Malonyl-[acyl-carrier protein]. Malonyl-CoA + Acyl-carrier protein <=> CoA + Malonyl-[acyl-carrier protein] (R01626, EC 2.3.1.39). Catalysed by [acyl-carrier-protein] S-malonyltransferase: fabD (BSY19_2504).
(3) From the substrate of step 1: Acetyl-CoA => Acetyl-[acyl-carrier protein]. Reaction R01624. No gene is listed for this step.
(4) Acetyl-[acyl-carrier protein] + Malonyl-[acyl-carrier protein] => Acetoacetyl-[acp]. Reaction R04355 (fabB, BSY19_245, BSY19_246, fabF), as in step 1 of reaction sequence 1.
- Alternative to steps 3-4: Acetyl-CoA + Malonyl-[acyl-carrier protein] => Acetoacetyl-[acp]. Acetyl-CoA + Malonyl-[acyl-carrier protein] <=> Acetoacetyl-[acp] + CoA + CO2 (R10707, EC 2.3.1.180). Catalysed by 3-oxoacyl-[acyl-carrier-protein] synthase III: fabH (BSY19_2220).

## Further reactions
- Hexadecanoic acid => Palmitoyl-CoA. ATP + Hexadecanoic acid + CoA <=> AMP + Palmitoyl-CoA + Diphosphate (R01280, EC 6.2.1.3). Catalysed by long-chain-fatty-acid---CoA ligase: BSY19_2080, BSY19_3713, BSY19_381, BSY19_91.
- Hexadecanoyl-[acp] => 3-Oxostearoyl-[acp]. Hexadecanoyl-[acp] + Malonyl-[acyl-carrier protein] <=> 3-Oxostearoyl-[acp] + Acyl-carrier protein + CO2 (R07762, EC 2.3.1.179, 2.3.1.41). Catalysed by 3-oxoacyl-[acyl-carrier-protein] synthase I: fabB; 3-oxoacyl-[acyl-carrier-protein] synthase II: BSY19_245, BSY19_246, fabF.
- 3-Oxostearoyl-[acp] => (3R)-3-Hydroxyoctadecanoyl-[acyl-carrier protein]. 3-Oxostearoyl-[acp] + NADPH + H+ <=> (3R)-3-Hydroxyoctadecanoyl-[acyl-carrier protein] + NADP+ (R07763, EC 1.1.1.100). Catalysed by 3-oxoacyl-[acyl-carrier protein] reductase: BSY19_247, fabG, BSY19_2580, BSY19_3037, BSY19_3421, BSY19_3828, BSY19_3901, BSY19_4551, BSY19_648, BSY19_907.
- (3R)-3-Hydroxyoctadecanoyl-[acyl-carrier protein] => (2E)-Octadecenoyl-[acp]. (3R)-3-Hydroxyoctadecanoyl-[acyl-carrier protein] <=> (2E)-Octadecenoyl-[acp] + H2O (R07764, EC 2.3.1.-, 4.2.1.-). Catalysed by 3-hydroxyacyl-[acyl-carrier-protein] dehydratase: BSY19_244, fabZ.
- (2E)-Octadecenoyl-[acp] => Octadecanoyl-[acyl-carrier protein]. (2E)-Octadecenoyl-[acp] + NADH + H+ <=> Octadecanoyl-[acyl-carrier protein] + NAD+ (R07765, EC 1.3.1.9). Catalysed by enoyl-[acyl-carrier protein] reductase I: BSY19_1201, BSY19_3983.
- Links Stearoyl-CoA and Oleoyl-CoA. Stearoyl-CoA + 2 Ferrocytochrome b5 + Oxygen + 2 H+ <=> Oleoyl-CoA + 2 Ferricytochrome b5 + 2 H2O (R02222, EC 1.14.19.1). Catalysed by stearoyl-CoA desaturase (Delta-9 desaturase): BSY19_2804.

The pathway described above: Fatty acid metabolism - Allobosea sp. RAC05
KEGG pathway bos01212
Class: Pathway map

## Modules complete in this genome
- beta-Oxidation, acyl-CoA synthesis (M00086)
- Fatty acid biosynthesis, initiation (M00082)
- Fatty acid biosynthesis, elongation (M00083)
- beta-Oxidation (M00087)
